# Carbon metabolism - Leishmania major
KEGG pathway lma01200
Organism: Leishmania major (Eukaryotes > Protists > Euglenozoa > Kinetoplasts)
The steps and any description are KEGG's general ones. This genome's genes are matched to them by orthology.
Class: Pathway map

Pentose phosphate pathway (Pentose phosphate cycle) (module M00004, complete in this genome):
Step 1: beta-D-Glucose 6-phosphate => D-Glucono-1,5-lactone 6-phosphate. beta-D-Glucose 6-phosphate + NADP+ <=> D-Glucono-1,5-lactone 6-phosphate + NADPH + H+ (R02736, EC 1.1.1.363, 1.1.1.49). Catalysed by glucose-6-phosphate 1-dehydrogenase: G6PD (LMJF_34_0080). Alternatively: beta-D-Glucose 6-phosphate + NAD+ <=> D-Glucono-1,5-lactone 6-phosphate + NADH + H+ (R10907, EC 1.1.1.363). Catalysed by glucose-6-phosphate 1-dehydrogenase: G6PD.
Step 2: D-Glucono-1,5-lactone 6-phosphate => 6-Phospho-D-gluconate. D-Glucono-1,5-lactone 6-phosphate + H2O <=> 6-Phospho-D-gluconate (R02035, EC 3.1.1.31). Catalysed by 6-phosphogluconolactonase: LMJF_26_2700.
Step 3: 6-Phospho-D-gluconate => D-Ribulose 5-phosphate. 6-Phospho-D-gluconate + NADP+ <=> D-Ribulose 5-phosphate + CO2 + NADPH + H+ (R01528, EC 1.1.1.44). Catalysed by 6-phosphogluconate dehydrogenase: LMJF_35_3340. Alternatively: 6-Phospho-D-gluconate + NAD+ <=> D-Ribulose 5-phosphate + CO2 + NADH + H+ (R10221, EC 1.1.1.343). Catalysed by 6-phosphogluconate dehydrogenase: LMJF_35_3340.
Step 4: D-Ribulose 5-phosphate <=> D-Xylulose 5-phosphate (R01529, EC 5.1.3.1). Catalysed by ribulose-phosphate 3-epimerase: LMJF_33_1570, LMJF_35_3680.
Step 5: From the product of step 3: D-Ribulose 5-phosphate <=> D-Ribose 5-phosphate. D-Ribose 5-phosphate <=> D-Ribulose 5-phosphate (R01056, EC 5.3.1.6). Catalysed by ribose 5-phosphate isomerase B: LMJF_28_1970.
Step 6: D-Ribose 5-phosphate + D-Xylulose 5-phosphate <=> Sedoheptulose 7-phosphate + D-Glyceraldehyde 3-phosphate. Sedoheptulose 7-phosphate + D-Glyceraldehyde 3-phosphate <=> D-Ribose 5-phosphate + D-Xylulose 5-phosphate (R01641, EC 2.2.1.1). Catalysed by transketolase: LMJF_24_2060.
Step 7: Sedoheptulose 7-phosphate + D-Glyceraldehyde 3-phosphate <=> D-Erythrose 4-phosphate + D-Fructose 6-phosphate (R08575, EC 2.2.1.2). Catalysed by transaldolase: LMJF_16_0760.
Step 8: D-Erythrose 4-phosphate + D-Xylulose 5-phosphate <=> D-Fructose 6-phosphate + D-Glyceraldehyde 3-phosphate. D-Fructose 6-phosphate + D-Glyceraldehyde 3-phosphate <=> D-Erythrose 4-phosphate + D-Xylulose 5-phosphate (R01067, EC 2.2.1.1). Catalysed by transketolase: LMJF_24_2060.
Step 9: D-Fructose 6-phosphate <=> alpha-D-Glucose 6-phosphate. alpha-D-Glucose 6-phosphate <=> D-Fructose 6-phosphate (R13199, EC 5.3.1.9). Catalysed by glucose-6-phosphate isomerase: PGI (LMJF_12_0530).
Step 10: alpha-D-Glucose 6-phosphate <=> beta-D-Glucose 6-phosphate (R02739, EC 5.3.1.9). Catalysed by glucose-6-phosphate isomerase: PGI.

Glycolysis (Embden-Meyerhof pathway), glucose => pyruvate (module M00001, complete in this genome):
Step 1: alpha-D-Glucose => alpha-D-Glucose 6-phosphate. ATP + alpha-D-Glucose <=> ADP + alpha-D-Glucose 6-phosphate (R01786, EC 2.7.1.1, 2.7.1.2). Catalysed by hexokinase: LMJF_21_0240, LMJF_21_0250; glucokinase: LMJF_36_2320.
Step 2: alpha-D-Glucose 6-phosphate <=> D-Fructose 6-phosphate. Reaction R13199 (PGI), as in step 9 of module M00004.
Step 3: D-Fructose 6-phosphate => D-Fructose 1,6-bisphosphate. ATP + D-Fructose 6-phosphate <=> ADP + D-Fructose 1,6-bisphosphate (R00756, EC 2.7.1.11). Catalysed by 6-phosphofructokinase 1: LMJF_29_2510.
Step 4: D-Fructose 1,6-bisphosphate <=> Glycerone phosphate + D-Glyceraldehyde 3-phosphate (R01068, EC 4.1.2.13). Catalysed by fructose-bisphosphate aldolase, class I: ALD (LMJF_36_1260).
Step 5: Glycerone phosphate <=> D-Glyceraldehyde 3-phosphate. D-Glyceraldehyde 3-phosphate <=> Glycerone phosphate (R01015, EC 5.3.1.1). Catalysed by triosephosphate isomerase (TIM): LMJF_24_0850.
Step 6: D-Glyceraldehyde 3-phosphate <=> 3-Phospho-D-glyceroyl phosphate. D-Glyceraldehyde 3-phosphate + Orthophosphate + NAD+ <=> 3-Phospho-D-glyceroyl phosphate + NADH + H+ (R01061, EC 1.2.1.12). Catalysed by glyceraldehyde 3-phosphate dehydrogenase (phosphorylating): LMJF_30_2970, LMJF_30_2980, LMJF_35_4750.
Step 7: 3-Phospho-D-glyceroyl phosphate <=> 3-Phospho-D-glycerate. ATP + 3-Phospho-D-glycerate <=> ADP + 3-Phospho-D-glyceroyl phosphate (R01512, EC 2.7.2.3). Catalysed by phosphoglycerate kinase: PGKC (LMJF_20_0100), PGKB (LMJF_20_0110), LMJF_30_3380.
Step 8: 3-Phospho-D-glycerate <=> 2-Phospho-D-glycerate. 2-Phospho-D-glycerate <=> 3-Phospho-D-glycerate (R01518, EC 5.4.2.12). Catalysed by 2,3-bisphosphoglycerate-independent phosphoglycerate mutase: PGAM (LMJF_36_6650).
Step 9: 2-Phospho-D-glycerate <=> Phosphoenolpyruvate. 2-Phospho-D-glycerate <=> Phosphoenolpyruvate + H2O (R00658, EC 4.2.1.11). Catalysed by enolase 1/2/3: ENOL (LMJF_14_1160), LMJF_32_3760.
Step 10: Phosphoenolpyruvate => Pyruvate. ATP + Pyruvate <=> ADP + Phosphoenolpyruvate (R00200, EC 2.7.1.40). Catalysed by pyruvate kinase: LMJF_35_0020, LMJF_35_0030.

Glycine cleavage system (module M00621, complete in this genome):
Step 1: Glycine + Lipoylprotein <=> [Protein]-S8-aminomethyldihydrolipoyllysine + CO2 (R03425, EC 1.4.4.2). Catalysed by glycine cleavage system P protein (glycine dehydrogenase): GCVP (LMJF_26_0030).
Step 2: [Protein]-S8-aminomethyldihydrolipoyllysine + Tetrahydrofolate <=> Dihydrolipoylprotein + 5,10-Methylenetetrahydrofolate + Ammonia (R04125, EC 2.1.2.10). Catalysed by glycine cleavage system T protein (aminomethyltransferase): GCVT1 (LMJF_36_3800), GCVT-2 (LMJF_36_3810).
Step 3: Dihydrolipoylprotein => Lipoylprotein. Dihydrolipoylprotein + NAD+ <=> Lipoylprotein + NADH + H+ (R03815, EC 1.8.1.4). Catalysed by dihydrolipoyl dehydrogenase: GCVL-1 (LMJF_29_1830), LMJF_31_2640, LMJF_31_2650, GCVL-2 (LMJF_32_3310).
Step 4: From the substrate of step 2: Glycine + Tetrahydrofolate => Ammonia + 5,10-Methylenetetrahydrofolate. Glycine + Tetrahydrofolate + NAD+ <=> 5,10-Methylenetetrahydrofolate + Ammonia + CO2 + NADH + H+ (R01221, EC 1.4.1.27). Catalysed by glycine cleavage system P protein (glycine dehydrogenase): GCVP; dihydrolipoyl dehydrogenase: GCVL-1, LMJF_31_2640, LMJF_31_2650, GCVL-2; glycine cleavage system T protein (aminomethyltransferase): GCVT1, GCVT-2; glycine cleavage system H protein: GCVH (LMJF_35_4720).

Citrate cycle, first carbon oxidation, oxaloacetate => 2-oxoglutarate (module M00010, complete in this genome):
Step 1: Oxaloacetate + Acetyl-CoA <=> Citrate. Citrate + CoA <=> Acetyl-CoA + H2O + Oxaloacetate (R00351, EC 2.3.3.1). Catalysed by citrate synthase: LMJF_18_0670, LMJF_18_0680.
Step 2: Citrate => Isocitrate. Citrate <=> cis-Aconitate + H2O (R01325, EC 4.2.1.3). Catalysed by aconitate hydratase: LMJF_18_0510. Then: Isocitrate <=> cis-Aconitate + H2O (R01900, EC 4.2.1.3). Catalysed by aconitate hydratase: LMJF_18_0510. Alternatively: Citrate <=> Isocitrate (R01324, EC 4.2.1.3). Catalysed by aconitate hydratase: LMJF_18_0510.
Step 3: Isocitrate => 2-Oxoglutarate. Isocitrate + NADP+ <=> Oxalosuccinate + NADPH + H+ (R01899, EC 1.1.1.42). Catalysed by isocitrate dehydrogenase: LMJF_10_0290, LMJF_33_2550. Then: Oxalosuccinate <=> 2-Oxoglutarate + CO2 (R00268, EC 1.1.1.42). Catalysed by isocitrate dehydrogenase: LMJF_10_0290, LMJF_33_2550. Alternatively: Isocitrate + NADP+ <=> 2-Oxoglutarate + CO2 + NADPH + H+ (R00267, EC 1.1.1.42). Catalysed by isocitrate dehydrogenase: LMJF_10_0290, LMJF_33_2550.

Propanoyl-CoA metabolism, propanoyl-CoA => succinyl-CoA (module M00741, complete in this genome):
Step 1: Propanoyl-CoA => (S)-Methylmalonyl-CoA. ATP + Propanoyl-CoA + HCO3- <=> ADP + Orthophosphate + (S)-Methylmalonyl-CoA (R01859, EC 6.4.1.3). Catalysed by propionyl-CoA carboxylase alpha subunit: LMJF_01_0050; propionyl-CoA carboxylase beta subunit: LMJF_28_0490.
Step 2: (S)-Methylmalonyl-CoA => (R)-Methylmalonyl-CoA. (R)-Methylmalonyl-CoA <=> (S)-Methylmalonyl-CoA (R02765, EC 5.1.99.1). Catalysed by methylmalonyl-CoA/ethylmalonyl-CoA epimerase: LMJF_26_0020.
Step 3: (R)-Methylmalonyl-CoA <=> Succinyl-CoA (R00833, EC 5.4.99.2). Catalysed by methylmalonyl-CoA mutase: LMJF_27_0300.

Cysteine biosynthesis, serine => cysteine (module M00021, complete in this genome):
Step 1: L-Serine => O-Acetyl-L-serine. L-Serine + Acetyl-CoA <=> O-Acetyl-L-serine + CoA (R00586, EC 2.3.1.30). Catalysed by serine O-acetyltransferase: SAT (LMJF_34_2850).
Step 2: O-Acetyl-L-serine + Hydrogen sulfide => L-Cysteine. O-Acetyl-L-serine + Hydrogen sulfide <=> L-Cysteine + Acetate (R00897, EC 2.5.1.47). Catalysed by cysteine synthase: LMJF_36_3590.

Reductive pentose phosphate cycle (Calvin cycle) (module M00165, partly present):
Step 1: CO2 + D-Ribulose 1,5-bisphosphate => 3-Phospho-D-glycerate. Reaction R00024. No gene is listed for this step.
Step 2: 3-Phospho-D-glycerate <=> 3-Phospho-D-glyceroyl phosphate. Reaction R01512 (PGKC, PGKB, LMJF_30_3380), as in step 7 of module M00001.
Step 3: 3-Phospho-D-glyceroyl phosphate <=> D-Glyceraldehyde 3-phosphate. Reaction R01061 (LMJF_30_2970, LMJF_30_2980, LMJF_35_4750), as in step 6 of module M00001.
Step 4: D-Glyceraldehyde 3-phosphate <=> Glycerone phosphate. Reaction R01015 (LMJF_24_0850), as in step 5 of module M00001.
Step 5: D-Glyceraldehyde 3-phosphate + Glycerone phosphate <=> D-Fructose 1,6-bisphosphate. Reaction R01068 (ALD), as in step 4 of module M00001.
Step 6: D-Fructose 1,6-bisphosphate => D-Fructose 6-phosphate. D-Fructose 1,6-bisphosphate + H2O <=> D-Fructose 6-phosphate + Orthophosphate (R00762, EC 3.1.3.11). Catalysed by fructose-1,6-bisphosphatase I: FBP (LMJF_04_1160).
Step 7: D-Fructose 6-phosphate + D-Glyceraldehyde 3-phosphate <=> D-Erythrose 4-phosphate + D-Xylulose 5-phosphate. Reaction R01067 (LMJF_24_2060), as in step 8 of module M00004.
Step 8: D-Erythrose 4-phosphate + Glycerone phosphate => Sedoheptulose 1,7-bisphosphate. Sedoheptulose 1,7-bisphosphate <=> Glycerone phosphate + D-Erythrose 4-phosphate (R01829, EC 4.1.2.13). Catalysed by fructose-bisphosphate aldolase, class I: ALD.
Step 9: From the product of step 7: D-Erythrose 4-phosphate + D-Fructose 6-phosphate <=> Sedoheptulose 7-phosphate + D-Glyceraldehyde 3-phosphate. Reaction R08575 (LMJF_16_0760), as in step 7 of module M00004.
Step 10: From the product of step 8: Sedoheptulose 1,7-bisphosphate => Sedoheptulose 7-phosphate. Reaction R01845. No gene is listed for this step.
Step 11: Sedoheptulose 7-phosphate + D-Glyceraldehyde 3-phosphate <=> D-Ribose 5-phosphate + D-Xylulose 5-phosphate. Reaction R01641 (LMJF_24_2060), as in step 6 of module M00004.
Step 12: D-Ribose 5-phosphate <=> D-Ribulose 5-phosphate. Reaction R01056 (LMJF_28_1970), as in step 5 of module M00004.
Step 13: From the product of step 11: D-Xylulose 5-phosphate <=> D-Ribulose 5-phosphate. Reaction R01529 (LMJF_33_1570, LMJF_35_3680), as in step 4 of module M00004.
Step 14: D-Ribulose 5-phosphate => D-Ribulose 1,5-bisphosphate. Reaction R01523. No gene is listed for this step.

Citrate cycle (TCA cycle, Krebs cycle) (module M00009, partly present):
Step 1: Acetyl-CoA + Oxaloacetate <=> Citrate. Reaction R00351 (LMJF_18_0670, LMJF_18_0680), as in step 1 of module M00010.
Step 2: Citrate => Isocitrate. Reaction R01325 (LMJF_18_0510), as in step 2 of module M00010. Then: Reaction R01900 (LMJF_18_0510), as in step 2 of module M00010. Alternatively: Reaction R01324 (LMJF_18_0510), as in step 2 of module M00010.
Step 3: Isocitrate => 2-Oxoglutarate. Reaction R01899 (LMJF_10_0290, LMJF_33_2550), as in step 3 of module M00010. Then: Reaction R00268 (LMJF_10_0290, LMJF_33_2550), as in step 3 of module M00010. Alternatively: Reaction R00267 (LMJF_10_0290, LMJF_33_2550), as in step 3 of module M00010.
Step 4: 2-Oxoglutarate + Enzyme N6-(lipoyl)lysine => [Dihydrolipoyllysine-residue succinyltransferase] S-succinyldihydrolipoyllysine. 2-Oxoglutarate + Thiamin diphosphate <=> 3-Carboxy-1-hydroxypropyl-ThPP + CO2 (R00621, EC 1.2.4.2). Catalysed by 2-oxoglutarate dehydrogenase E1 component: LMJF_27_0880, LMJF_36_3470. Then: 3-Carboxy-1-hydroxypropyl-ThPP + Enzyme N6-(lipoyl)lysine <=> [Dihydrolipoyllysine-residue succinyltransferase] S-succinyldihydrolipoyllysine + Thiamin diphosphate (R03316, EC 1.2.4.2). Catalysed by 2-oxoglutarate dehydrogenase E1 component: LMJF_27_0880, LMJF_36_3470. Alternatively: 2-Oxoglutarate + Enzyme N6-(lipoyl)lysine <=> [Dihydrolipoyllysine-residue succinyltransferase] S-succinyldihydrolipoyllysine + CO2 (R01700, EC 1.2.4.2). Catalysed by 2-oxoglutarate dehydrogenase E1 component: LMJF_27_0880, LMJF_36_3470.
Step 5: [Dihydrolipoyllysine-residue succinyltransferase] S-succinyldihydrolipoyllysine => Succinyl-CoA + Enzyme N6-(dihydrolipoyl)lysine. Succinyl-CoA + Enzyme N6-(dihydrolipoyl)lysine <=> CoA + [Dihydrolipoyllysine-residue succinyltransferase] S-succinyldihydrolipoyllysine (R02570, EC 2.3.1.61). Catalysed by 2-oxoglutarate dehydrogenase E2 component (dihydrolipoamide succinyltransferase): LMJF_28_2420.
Step 6: Enzyme N6-(dihydrolipoyl)lysine => Enzyme N6-(lipoyl)lysine. Enzyme N6-(dihydrolipoyl)lysine + NAD+ <=> Enzyme N6-(lipoyl)lysine + NADH + H+ (R07618, EC 1.8.1.4). Catalysed by dihydrolipoyl dehydrogenase: GCVL-1, LMJF_31_2640, LMJF_31_2650, GCVL-2.
Step 7: Succinyl-CoA <=> Succinate. GTP + Succinate + CoA <=> GDP + Orthophosphate + Succinyl-CoA (R00432, EC 6.2.1.4). Catalysed by succinyl-CoA synthetase alpha subunit: LMJF_25_2130, LMJF_25_2140; succinyl-CoA synthetase beta subunit: LMJF_36_2950. Alternatively: ITP + Succinate + CoA <=> IDP + Orthophosphate + Succinyl-CoA (R00727, EC 6.2.1.4). Catalysed by succinyl-CoA synthetase alpha subunit: LMJF_25_2130, LMJF_25_2140; succinyl-CoA synthetase beta subunit: LMJF_36_2950.
Step 8: Succinate <=> Fumarate. Quinone + Succinate <=> Hydroquinone + Fumarate (R02164, EC 1.3.5.1). Catalysed by succinate dehydrogenase (ubiquinone) flavoprotein subunit: LMJF_24_1630.
Step 9: Fumarate <=> (S)-Malate. (S)-Malate <=> Fumarate + H2O (R01082, EC 4.2.1.2). Catalysed by fumarate hydratase, class I: LMJF_24_0320, LMJF_29_1960.
Step 10: (S)-Malate <=> Oxaloacetate. (S)-Malate + NAD+ <=> Oxaloacetate + NADH + H+ (R00342, EC 1.1.1.37). Catalysed by malate dehydrogenase: cMDH (LMJF_28_2860); malate dehydrogenase: gMDH (LMJF_19_0710), LMJF_34_0130, LMJF_34_0140, LMJF_34_0150, mMDH (LMJF_34_0160).

C4-dicarboxylic acid cycle, NAD - malic enzyme type (module M00171, partly present):
Step 1: Phosphoenolpyruvate => Oxaloacetate. Reaction R00345. No gene is listed for this step.
Step 2: Oxaloacetate <=> L-Aspartate. L-Aspartate + 2-Oxoglutarate <=> Oxaloacetate + L-Glutamate (R00355, EC 2.6.1.1). Catalysed by aspartate aminotransferase, cytoplasmic: LMJF_35_0820; aspartate aminotransferase, mitochondrial: LMJF_24_0370.
Step 3: L-Aspartate <=> Oxaloacetate. Reaction R00355 (LMJF_35_0820, LMJF_24_0370), as in step 2 of module M00171.
Step 4: Oxaloacetate <=> (S)-Malate. Reaction R00342 (cMDH, gMDH, LMJF_34_0130, LMJF_34_0140, LMJF_34_0150, mMDH), as in step 10 of module M00009.
Step 5: (S)-Malate <=> Pyruvate. (S)-Malate + NAD+ <=> Pyruvate + CO2 + NADH + H+ (R00214, EC 1.1.1.38). Catalysed by malate dehydrogenase (oxaloacetate-decarboxylating): LMJF_24_0770.
Step 6: Pyruvate <=> L-Alanine. L-Alanine + 2-Oxoglutarate <=> Pyruvate + L-Glutamate (R00258, EC 2.6.1.2). Catalysed by alanine transaminase: ALAT (LMJF_12_0630).
Step 7: L-Alanine <=> Pyruvate. Reaction R00258 (ALAT), as in step 6 of module M00171.
Step 8: Pyruvate => Phosphoenolpyruvate. ATP + Pyruvate + Orthophosphate <=> AMP + Phosphoenolpyruvate + Diphosphate (R00206, EC 2.7.9.1). Catalysed by pyruvate, orthophosphate dikinase: LMJF_11_1000.

Further reactions:
  3-Hydroxypropionyl-CoA => Propenoyl-CoA. 3-Hydroxypropionyl-CoA <=> Propenoyl-CoA + H2O (R03045, EC 4.2.1.17). Catalysed by enoyl-CoA hydratase: LMJF_29_2310.
  Crotonoyl-CoA <=> (S)-3-Hydroxybutanoyl-CoA. (S)-3-Hydroxybutanoyl-CoA <=> Crotonoyl-CoA + H2O (R03026, EC 4.2.1.17). Catalysed by enoyl-CoA hydratase: LMJF_29_2310.
  (2S)-Ethylmalonyl-CoA <=> (2R)-Ethylmalonyl-CoA (R09979, EC 5.1.99.1). Catalysed by methylmalonyl-CoA/ethylmalonyl-CoA epimerase: LMJF_26_0020.
  Glycine => L-Serine. 5,10-Methylenetetrahydrofolate + Glycine + H2O <=> Tetrahydrofolate + L-Serine (R00945, EC 2.1.2.1). Catalysed by glycine hydroxymethyltransferase: SHMT-S (LMJF_14_1320), SHMT-L (LMJF_28_2370).
  Acetate => Acetyl-CoA. ATP + Acetate + CoA <=> AMP + Diphosphate + Acetyl-CoA (R00235, EC 6.2.1.1). Catalysed by acetyl-CoA synthetase: LMJF_23_0540, LMJF_23_0710.
  3-Hydroxypropionyl-CoA => 3-Hydroxypropanoate. 3-Hydroxypropanoate + CoA <=> 3-Hydroxypropionyl-CoA + H2O (R03158, EC 3.1.2.4). Catalysed by 3-hydroxyisobutyryl-CoA hydrolase: LMJF_32_3650, LMJF_32_3660, LMJF_32_3670, LMJF_32_3680.
  Glycerone => Glycerone phosphate. ATP + Glycerone <=> ADP + Glycerone phosphate (R01011, EC 2.7.1.29). Catalysed by triose/dihydroxyacetone kinase / FAD-AMP lyase (cyclizing): LMJF_10_0420.
  Oxaloacetate => Phosphoenolpyruvate. ATP + Oxaloacetate <=> ADP + Phosphoenolpyruvate + CO2 (R00341, EC 4.1.1.49). Catalysed by phosphoenolpyruvate carboxykinase (ATP): LMJF_27_1805, LMJF_27_1810.
  3-Phospho-D-glycerate => 3-Phosphonooxypyruvate. 3-Phospho-D-glycerate + NAD+ <=> 3-Phosphonooxypyruvate + NADH + H+ (R01513, EC 1.1.1.95). Catalysed by D-3-phosphoglycerate dehydrogenase / 2-oxoglutarate reductase: LMJF_03_0030.
  D-Ribose 5-phosphate <=> 5-Phospho-alpha-D-ribose 1-diphosphate. ATP + D-Ribose 5-phosphate <=> AMP + 5-Phospho-alpha-D-ribose 1-diphosphate (R01049, EC 2.7.6.1). Catalysed by ribose-phosphate pyrophosphokinase: LMJF_08_0510, LMJF_08_1130, LMJF_33_1930, LMJF_36_5390.
  Pyruvate => Acetyl-CoA. Pyruvate + CoA + NAD+ <=> Acetyl-CoA + CO2 + NADH + H+ (R00209, EC 1.2.1.104). Catalysed by pyruvate dehydrogenase E1 component subunit alpha: LMJF_18_1380; pyruvate dehydrogenase E1 component subunit beta: LMJF_25_1710; dihydrolipoyl dehydrogenase: GCVL-1, LMJF_31_2640, LMJF_31_2650, GCVL-2; pyruvate dehydrogenase E2 component (dihydrolipoyllysine-residue acetyltransferase): LMJF_21_0550, LMJF_36_2660.
  2-Oxoglutarate => Succinyl-CoA. 2-Oxoglutarate + CoA + NAD+ <=> Succinyl-CoA + CO2 + NADH + H+ (R08549, EC 1.2.1.105). Catalysed by 2-oxoglutarate dehydrogenase E1 component: LMJF_27_0880, LMJF_36_3470; dihydrolipoyl dehydrogenase: GCVL-1, LMJF_31_2640, LMJF_31_2650, GCVL-2; 2-oxoglutarate dehydrogenase E2 component (dihydrolipoamide succinyltransferase): LMJF_28_2420.
  alpha-D-Glucose 6-phosphate <=> beta-D-Fructose 6-phosphate (R02740, EC 5.3.1.9). Catalysed by glucose-6-phosphate isomerase: PGI.

Modules complete in this genome:
  Cysteine biosynthesis, serine => cysteine (M00021)
  Citrate cycle, first carbon oxidation, oxaloacetate => 2-oxoglutarate (M00010)
  Glycolysis, core module involving three-carbon compounds (M00002)
  Pentose phosphate pathway (Pentose phosphate cycle) (M00004)
  PRPP biosynthesis, ribose-5P => PRPP (M00005)
  Pentose phosphate pathway, oxidative phase, glucose-6P => ribulose-5P (M00006)
  Glycolysis (Embden-Meyerhof pathway), glucose => pyruvate (M00001)
  Pentose phosphate pathway, non-oxidative phase, fructose-6P => ribose-5P (M00007)
  Propanoyl-CoA metabolism, propanoyl-CoA => succinyl-CoA (M00741)
  Glycine cleavage system (M00621)
  Pyruvate oxidation, pyruvate => acetyl-CoA (M00307)
